One subsystem of AGORA 1.03 Streptococcus thermophilus LMG 18311, a genome-scale metabolic model of Streptococcus thermophilus LMG 18311: 6 reactions and 7 genes.

1. Ferroxidase, EC 1.16.3.1
   4 Fe2+ + 4 proton + O2 -> 4 Fe3+ + 2 Water  (cytosol)
   Genes: 264199.4.peg.731

2. GTP diphosphokinase, EC 2.7.6.5
   ATP + GTP -> AMP + Guanosine 3-diphosphate 5-triphosphate + proton  (cytosol)
   Genes: 264199.4.peg.1430 or 264199.4.peg.151

3. 5-Nucleotidase (dTMP), EC 3.1.3.35, 3.1.3.5, 3.1.3.89
   Water + NMN -> hydrogenphosphate + N-Ribosylnicotinamide  (cytosol)
   Genes: 264199.4.peg.972 and 264199.4.peg.973

4. Riboflavin Kinase, EC 2.7.1.26
   ATP + Riboflavin -> ADP + FMN + proton  (cytosol)
   Genes: 264199.4.peg.988

5. FMN Adenylyltransferase, EC 2.7.7.2
   ATP + FMN + proton -> Flavin adenine dinucleotide oxidized + Diphosphate  (cytosol)
   Genes: 264199.4.peg.988

6. FMN reductase, EC 1.5.1.-, 1.5.1.38, 1.5.1.39
   FMN + proton + Nicotinamide adenine dinucleotide phosphate - reduced -> Reduced FMN + Nicotinamide adenine dinucleotide phosphate  (cytosol)
   Genes: 264199.4.peg.1131

Subsystem: Vitamin B2 metabolism